One subsystem of Sporosarcina_sp_MAG_02_testmultiplegenomes (TheMEMOLab/SalmonMicrobialGenomeAtlas_SMGA), a genome-scale metabolic model of an organism or community that the file does not name: 36 reactions and 32 genes.

1. N-Acetyl-D-glucosamine(anhydrous)N-Acetylmuramyl-tripeptide amidase
   N-Acetyl-D-glucosamine(anhydrous)N-Acetylmuramyl-tripeptide + H2O => L-alanine-D-glutamate-meso-2,6-diaminoheptanedioate + N-Acetyl-D-glucosamine(anhydrous)N-Acetylmuramic acid  (cytosol)
   Genes: Sporosarcina_sp._MAG_02__testmultiplegenomes.RAST.CDS.673 or Sporosarcina_sp._MAG_02__testmultiplegenomes.RAST.CDS.2754 or Sporosarcina_sp._MAG_02__testmultiplegenomes.RAST.CDS.2722

2. L-alanyl-gamma-glutamate epimerase, EC 5.1.1.20
   L-alanine-D-glutamate <=> L-alanine-L-glutamate  (cytosol)
   Genes: Sporosarcina_sp._MAG_02__testmultiplegenomes.RAST.CDS.60

3. anhydrous-N-Acetylmuramyl-tripeptide amidase
   1,6-anhydrous-N-Acetylmuramyl-tripeptide + H2O => L-alanine-D-glutamate-meso-2,6-diaminoheptanedioate + 1,6-anhydrous-N-Acetylmuramate  (cytosol)
   Genes: Sporosarcina_sp._MAG_02__testmultiplegenomes.RAST.CDS.2722 or Sporosarcina_sp._MAG_02__testmultiplegenomes.RAST.CDS.2754 or Sporosarcina_sp._MAG_02__testmultiplegenomes.RAST.CDS.673

4. anhydrous-N-Acetylmuramyl-tetrapeptide amidase
   1,6-anhydrous-N-Acetylmuramyl-tetrapeptide + H2O => L-alanine-D-glutamate-meso-2,6-diaminoheptanedioate-D-alanine + 1,6-anhydrous-N-Acetylmuramate  (cytosol)
   Genes: Sporosarcina_sp._MAG_02__testmultiplegenomes.RAST.CDS.673 or Sporosarcina_sp._MAG_02__testmultiplegenomes.RAST.CDS.2754 or Sporosarcina_sp._MAG_02__testmultiplegenomes.RAST.CDS.2722

5. glucosamine-1-phosphate N-acetyltransferase, EC 2.3.1.157, 2.3.1.4
   Acetyl-CoA + D-Glucosamine 1-phosphate => N-Acetyl-D-glucosamine 1-phosphate + CoA + H+  (cytosol)
   Genes: (Sporosarcina_sp._MAG_02__testmultiplegenomes.RAST.CDS.604 or Sporosarcina_sp._MAG_02__testmultiplegenomes.RAST.CDS.800) and (Sporosarcina_sp._MAG_02__testmultiplegenomes.RAST.CDS.604 or Sporosarcina_sp._MAG_02__testmultiplegenomes.RAST.CDS.800)

6. glutamine synthetase (uaaAgld), EC 6.3.1.2
   ATP + Ammonium + Undecaprenyl-diphospho-N-acetylmuramoyl-(N-acetylglucosamine)-L-alanyl-D-glutamyl-L-lysyl-D-alanyl-D-alanine => ADP + H+ + phosphate + Undecaprenyl-diphospho-N-acetylmuramoyl-(N-acetylglucosamine)-L-alanyl-D-glutaminyl-L-lysyl-D-alanyl-D-alanine  (cytosol)
   Genes: Sporosarcina_sp._MAG_02__testmultiplegenomes.RAST.CDS.1008

7. murein D,D-carboxypeptidase (murein5px4p) (periplasm)
   H2O + two disacharide linked murein units, pentapeptide crosslinked tetrapeptide (A2pm->D-ala) (middle of chain) <=> D-alanine + two disacharide linked murein units, tetrapeptide corsslinked tetrapeptide (A2pm->D-ala) (middle of chain)  (cytosol)
   Genes: Sporosarcina_sp._MAG_02__testmultiplegenomes.RAST.CDS.2357 or Sporosarcina_sp._MAG_02__testmultiplegenomes.RAST.CDS.3020 or Sporosarcina_sp._MAG_02__testmultiplegenomes.RAST.CDS.1348 or Sporosarcina_sp._MAG_02__testmultiplegenomes.RAST.CDS.520 or Sporosarcina_sp._MAG_02__testmultiplegenomes.RAST.CDS.1676

8. murein D,D-carboxypeptidase (murein5p4p) (periplasm)
   H2O + two linked disacharide pentapeptide and tetrapeptide murein units (uncrosslinked, middle of chain) <=> D-alanine + two linked disacharide tetrapeptide murein units (uncrosslinked, middle of chain)  (cytosol)
   Genes: Sporosarcina_sp._MAG_02__testmultiplegenomes.RAST.CDS.1676 or Sporosarcina_sp._MAG_02__testmultiplegenomes.RAST.CDS.520 or Sporosarcina_sp._MAG_02__testmultiplegenomes.RAST.CDS.3020 or Sporosarcina_sp._MAG_02__testmultiplegenomes.RAST.CDS.1348 or Sporosarcina_sp._MAG_02__testmultiplegenomes.RAST.CDS.2357

9. murein D,D-endopeptidase (murein4px4px4p) (periplasm)
   H2O + three disacharide linked murein units (tetrapeptide crosslinked tetrapeptide (A2pm->D-ala) & tetrapeptide corsslinked tetrapepti... <Preview truncated at 128 characters> <=> three disacharide linked murein units (tetrapeptide crosslinked tetrapeptide (A2pm->D-ala), one uncrosslinked tetrapaptide) (mid... <Preview truncated at 128 characters>  (cytosol)
   Genes: Sporosarcina_sp._MAG_02__testmultiplegenomes.RAST.CDS.1348 or Sporosarcina_sp._MAG_02__testmultiplegenomes.RAST.CDS.3020 or Sporosarcina_sp._MAG_02__testmultiplegenomes.RAST.CDS.520 or Sporosarcina_sp._MAG_02__testmultiplegenomes.RAST.CDS.2357 or Sporosarcina_sp._MAG_02__testmultiplegenomes.RAST.CDS.1676

10. phosphoglucosamine mutase, EC 5.4.2.10
   D-Glucosamine 1-phosphate <=> D-Glucosamine 6-phosphate  (cytosol)
   Genes: Sporosarcina_sp._MAG_02__testmultiplegenomes.RAST.CDS.1796

11. DTDP-4-Dehydrorhamnose 3, 5-Epimerase, EC 5.1.3.13
   dTDP-4-dehydro-6-deoxy-alpha-D-glucose(2-) => dTDP-4-dehydro-6-deoxy-L-mannose(2-)  (cytosol)

12. Minor teichoic acid synthesis (n=30)
   H2O + 30 UDP-N-acetyl-D-galactosamine(2-) + 30 UDPglucose <=> minor teichoic acid (acetylgalactosamine glucose phosphate, n=30) + 30 UDP + 30 UMP  (cytosol)
   Genes: Sporosarcina_sp._MAG_02__testmultiplegenomes.RAST.CDS.3049

13. myristoyl-lipoteichoic acid synthesis (n=24), linked, N-acetylglucosamine substituted
   Myristoyllipoteichoic acid (n=24), linked, unsubstituted + 24 UDP-N-acetyl-alpha-D-glucosamine(2-) <=> 24 H+ + Myristoyllipoteichoic acid (n=24), linked, N-acetyl-D-glucosamine + 24 UDP  (cytosol)
   Genes: Sporosarcina_sp._MAG_02__testmultiplegenomes.RAST.CDS.2230 or Sporosarcina_sp._MAG_02__testmultiplegenomes.RAST.CDS.1002

14. palmitoyl-lipoteichoic acid synthesis (n=24), linked, N-acetylglucosamine substituted
   Palmitoyllipoteichoic acid (n=24), linked, unsubstituted + 24 UDP-N-acetyl-alpha-D-glucosamine(2-) <=> 24 H+ + Palmitoyllipoteichoic acid (n=24), linked, N-acetyl-D-glucosamine + 24 UDP  (cytosol)
   Genes: Sporosarcina_sp._MAG_02__testmultiplegenomes.RAST.CDS.1002 or Sporosarcina_sp._MAG_02__testmultiplegenomes.RAST.CDS.2230

15. stearoyl-lipoteichoic acid synthesis (n=24), linked, N-acetylglucosamine substituted
   Stearoyllipoteichoic acid (n=24), linked, unsubstituted + 24 UDP-N-acetyl-alpha-D-glucosamine(2-) <=> 24 H+ + Stearoyllipoteichoic acid (n=24), linked, N-acetyl-D-glucosamine + 24 UDP  (cytosol)
   Genes: Sporosarcina_sp._MAG_02__testmultiplegenomes.RAST.CDS.1002 or Sporosarcina_sp._MAG_02__testmultiplegenomes.RAST.CDS.2230

16. anteisopentadecanoyl-lipoteichoic acid synthesis (n=24), linked, N-acetylglucosamine substituted
   Anteisopentadecanoyllipoteichoic acid (n=24), linked, unsubstituted + 24 UDP-N-acetyl-alpha-D-glucosamine(2-) <=> Anteisopentadecanoyllipoteichoic acid (n=24), linked, N-acetyl-D-glucosamine + 24 H+ + 24 UDP  (cytosol)
   Genes: Sporosarcina_sp._MAG_02__testmultiplegenomes.RAST.CDS.2230 or Sporosarcina_sp._MAG_02__testmultiplegenomes.RAST.CDS.1002

17. isotetradecanoyl-lipoteichoic acid synthesis (n=24), linked, N-acetylglucosamine substituted
   Isotetradecanoyllipoteichoic acid (n=24), linked, unsubstituted + 24 UDP-N-acetyl-alpha-D-glucosamine(2-) <=> 24 H+ + Isotetradecanoyllipoteichoic acid (n=24), linked, N-acetyl-D-glucosamine + 24 UDP  (cytosol)
   Genes: Sporosarcina_sp._MAG_02__testmultiplegenomes.RAST.CDS.1002 or Sporosarcina_sp._MAG_02__testmultiplegenomes.RAST.CDS.2230

18. isopentadecanoyl-lipoteichoic acid synthesis (n=24), linked, N-acetylglucosamine substituted
   Isopentadecanoyllipoteichoic acid (n=24), linked, unsubstituted + 24 UDP-N-acetyl-alpha-D-glucosamine(2-) <=> 24 H+ + Isopentadecanoyllipoteichoic acid (n=24), linked, N-acetyl-D-glucosamine + 24 UDP  (cytosol)
   Genes: Sporosarcina_sp._MAG_02__testmultiplegenomes.RAST.CDS.2230 or Sporosarcina_sp._MAG_02__testmultiplegenomes.RAST.CDS.1002

19. isohexadecanoyl-lipoteichoic acid synthesis (n=24), linked, N-acetylglucosamine substituted
   Isohexadecanoyllipoteichoic acid (n=24), linked, unsubstituted + 24 UDP-N-acetyl-alpha-D-glucosamine(2-) <=> 24 H+ + Isohexadecanoyllipoteichoic acid (n=24), linked, N-acetyl-D-glucosamine + 24 UDP  (cytosol)
   Genes: Sporosarcina_sp._MAG_02__testmultiplegenomes.RAST.CDS.2230 or Sporosarcina_sp._MAG_02__testmultiplegenomes.RAST.CDS.1002

20. UDP-N-acetylmuramoyl-L-alanyl-D-glutamyl-L-lysine:alanyl-D-alanine
   D-Alanyl-D-alanine + ATP + UDP-N-acetylmuramoyl-L-alanyl-gamma-D-glutamyl-L-lysine <=> ADP + H+ + phosphate + UDP-N-acetylmuramoyl-L-alanyl-gamma-D-glutamyl-L-lysyl-D-alanyl-D-alanine  (cytosol)
   Genes: Sporosarcina_sp._MAG_02__testmultiplegenomes.RAST.CDS.2520

21. phospho-N-acetylmuramoyl-pentapeptide-transferase (gamma-glutamate), EC 2.7.8.13
   UDP-N-acetylmuramoyl-L-alanyl-gamma-D-glutamyl-L-lysyl-D-alanyl-D-alanine + Undecaprenyl phosphate => Undecaprenyl-diphospho-N-acetylmuramoyl-L-alanyl-gamma-D-glutamyl-L-lysyl-D-alanyl-D-alanine + UMP  (cytosol)
   Genes: Sporosarcina_sp._MAG_02__testmultiplegenomes.RAST.CDS.271

22. UDP-N-acetylglucosamine-N-acetylmuramyl-(pentapeptide)pyrophosphoryl-undecaprenol N-acetylglucosamine transferase, EC 2.4.1.227
   Undecaprenyl-diphospho-N-acetylmuramoyl-L-alanyl-gamma-D-glutamyl-L-lysyl-D-alanyl-D-alanine + UDP-N-acetyl-alpha-D-glucosamine(2-) => H+ + Undecaprenyl-diphospho-N-acetylmuramoyl-(N-acetylglucosamine)-L-alanyl-gamma-D-glutamyl-L-lysyl-D-alanyl-D-alanine + UDP  (cytosol)
   Genes: Sporosarcina_sp._MAG_02__testmultiplegenomes.RAST.CDS.1386

23. glutamine synthetase (uaaGgla), EC 6.3.1.2, 6.3.5.-
   ATP + Ammonium + Undecaprenyl-diphospho-N-acetylmuramoyl-(N-acetylglucosamine)-L-alanyl-gamma-D-glutamyl-L-lysyl-D-alanyl-D-alanine => ADP + H+ + phosphate + Undecaprenyl-diphospho-N-acetylmuramoyl-(N-acetylglucosamine)-L-alanyl-D-isoglutaminyl-L-lysyl-D-alanyl-D-alanine  (cytosol)
   Genes: Sporosarcina_sp._MAG_02__testmultiplegenomes.RAST.CDS.1008

24. UDP-N-acetylenolpyruvoylglucosamine reductase, EC 1.3.1.98
   H+ + NADPH + UDP-N-acetyl-3-O-(1-carboxyvinyl)-D-glucosamine => NADP+ + UDP-N-acetylmuramate  (cytosol)
   Genes: Sporosarcina_sp._MAG_02__testmultiplegenomes.RAST.CDS.2775

25. UDP-N-acetylmuramoyl-L-alanine synthetase, EC 6.3.2.8
   L-alanine + ATP + UDP-N-acetylmuramate => ADP + H+ + phosphate + UDP-N-acetylmuramoyl-L-alanine  (cytosol)
   Genes: Sporosarcina_sp._MAG_02__testmultiplegenomes.RAST.CDS.2788 or Sporosarcina_sp._MAG_02__testmultiplegenomes.RAST.CDS.2960

26. UDP-N-acetylmuramoyl-L-alanyl-D-glutamate synthetase, EC 6.3.2.9
   ATP + D-Glutamate + UDP-N-acetylmuramoyl-L-alanine => ADP + H+ + phosphate + UDP-N-acetylmuramoyl-L-alanyl-D-glutamate  (cytosol)
   Genes: Sporosarcina_sp._MAG_02__testmultiplegenomes.RAST.CDS.272

27. UDP-N-acetylmuramoyl-L-alanyl-D-glutamyl-meso-2,6-diaminopimelate synthetase, EC 6.3.2.13
   meso-2,6-Diaminoheptanedioate + ATP + UDP-N-acetylmuramoyl-L-alanyl-D-glutamate => ADP + H+ + phosphate + UDP-N-acetylmuramoyl-L-alanyl-D-gamma-glutamyl-meso-2,6-diaminopimelate  (cytosol)
   Genes: Sporosarcina_sp._MAG_02__testmultiplegenomes.RAST.CDS.832 or Sporosarcina_sp._MAG_02__testmultiplegenomes.RAST.CDS.2615

28. UDP-N-acetylmuramoyl-L-alanyl-D-glutamyl-meso-2,6-diaminopimeloyl-D-alanyl-D-alanine synthetase, EC 6.3.2.10
   D-Alanyl-D-alanine + ATP + UDP-N-acetylmuramoyl-L-alanyl-D-gamma-glutamyl-meso-2,6-diaminopimelate => ADP + H+ + phosphate + UDP-N-acetylmuramoyl-L-alanyl-D-glutamyl-meso-2,6-diaminopimeloyl-D-alanyl-D-alanine  (cytosol)
   Genes: Sporosarcina_sp._MAG_02__testmultiplegenomes.RAST.CDS.2520

29. phospho-N-acetylmuramoyl-pentapeptide-transferase (meso-2,6-diaminopimelate), EC 2.7.8.13
   Undecaprenyl phosphate + UDP-N-acetylmuramoyl-L-alanyl-D-glutamyl-meso-2,6-diaminopimeloyl-D-alanyl-D-alanine => Undecaprenyl-diphospho-N-acetylmuramoyl-L-alanyl-D-glutamyl-meso-2,6-diaminopimeloyl-D-alanyl-D-alanine + UMP  (cytosol)
   Genes: Sporosarcina_sp._MAG_02__testmultiplegenomes.RAST.CDS.271

30. UDP-N-acetylglucosamine-N-acetylmuramyl-(pentapeptide)pyrophosphoryl-undecaprenol N-acetylglucosamine transferase, EC 2.4.1.227
   UDP-N-acetyl-alpha-D-glucosamine(2-) + Undecaprenyl-diphospho-N-acetylmuramoyl-L-alanyl-D-glutamyl-meso-2,6-diaminopimeloyl-D-alanyl-D-alanine => H+ + Undecaprenyl-diphospho-N-acetylmuramoyl-(N-acetylglucosamine)-L-ala-D-glu-meso-2,6-diaminopimeloyl-D-ala-D-ala + UDP  (cytosol)
   Genes: Sporosarcina_sp._MAG_02__testmultiplegenomes.RAST.CDS.1386

31. glutamine synthetase (uaagmda), EC 6.3.1.2
   ATP + Ammonium + Undecaprenyl-diphospho-N-acetylmuramoyl-(N-acetylglucosamine)-L-ala-D-glu-meso-2,6-diaminopimeloyl-D-ala-D-ala => ADP + H+ + phosphate + Undecaprenyl-diphospho-N-acetylmuramoyl-(N-acetylglucosamine)-L-alanyl-D-glutaminyl-meso-2,6-diaminopimeloyl-D-alanyl-D-alanine  (cytosol)
   Genes: Sporosarcina_sp._MAG_02__testmultiplegenomes.RAST.CDS.1008

32. Peptidoglycan subunit synthesis
   Peptidoglycan polymer (n-1 subunits) + H+ + Undecaprenyl-diphospho-N-acetylmuramoyl-(N-acetylglucosamine)-L-ala-D-glu-meso-2,6-diaminopimeloyl-D-ala-D-ala => Peptidoglycan polymer (n subunits) + CO2 + Undecaprenyl diphosphate  (cytosol)
   Genes: Sporosarcina_sp._MAG_02__testmultiplegenomes.RAST.CDS.2951 or Sporosarcina_sp._MAG_02__testmultiplegenomes.RAST.CDS.160 or Sporosarcina_sp._MAG_02__testmultiplegenomes.RAST.CDS.308 or Sporosarcina_sp._MAG_02__testmultiplegenomes.RAST.CDS.144

33. undecaprenyl-diphosphatase
   H2O + Undecaprenyl diphosphate => H+ + phosphate + Undecaprenyl phosphate  (cytosol)
   Genes: Sporosarcina_sp._MAG_02__testmultiplegenomes.RAST.CDS.2522

34. UDP-N-acetylglucosamine:undecaprenylphosphate N-acetylglucosamine -1-phosphate transferase
   UDP-N-acetyl-alpha-D-glucosamine(2-) + Undecaprenyl phosphate => UMP + Undecaprenyl diphospho N-acetyl-glucosamine  (cytosol)
   Genes: Sporosarcina_sp._MAG_02__testmultiplegenomes.RAST.CDS.1002 or Sporosarcina_sp._MAG_02__testmultiplegenomes.RAST.CDS.2230

35. UDP-N-acetylmuramoyl-L-alanyl-D-gamma-glutamyl-meso-2,6-diaminopimelate-D-alanine L,D-carboxypeptidase
   H2O + UDP-N-acetylmuramoyl-L-alanyl-D-gamma-glutamyl-meso-2,6-diaminopimelate-D-alanine => D-alanine + UDP-N-acetylmuramoyl-L-alanyl-D-gamma-glutamyl-meso-2,6-diaminopimelate  (cytosol)
   Genes: Sporosarcina_sp._MAG_02__testmultiplegenomes.RAST.CDS.1961

36. URFGTT, EC 2.1.1.163, 2.1.1.201
   2-Octaprenyl-6-methoxy-1,4-benzoquinone + S-Adenosyl-L-methionine => 2-Octaprenyl-3-methyl-6-methoxy-1,4-benzoquinone + S-Adenosyl-L-homocysteine + H+  (cytosol)
   Genes: Sporosarcina_sp._MAG_02__testmultiplegenomes.RAST.CDS.1640

Genes: Sporosarcina_sp._MAG_02__testmultiplegenomes.RAST.CDS.1002, Sporosarcina_sp._MAG_02__testmultiplegenomes.RAST.CDS.2230, Sporosarcina_sp._MAG_02__testmultiplegenomes.RAST.CDS.673, Sporosarcina_sp._MAG_02__testmultiplegenomes.RAST.CDS.2754, Sporosarcina_sp._MAG_02__testmultiplegenomes.RAST.CDS.2722, Sporosarcina_sp._MAG_02__testmultiplegenomes.RAST.CDS.60, Sporosarcina_sp._MAG_02__testmultiplegenomes.RAST.CDS.604, Sporosarcina_sp._MAG_02__testmultiplegenomes.RAST.CDS.800, Sporosarcina_sp._MAG_02__testmultiplegenomes.RAST.CDS.1008, Sporosarcina_sp._MAG_02__testmultiplegenomes.RAST.CDS.2357, Sporosarcina_sp._MAG_02__testmultiplegenomes.RAST.CDS.3020, Sporosarcina_sp._MAG_02__testmultiplegenomes.RAST.CDS.1348, Sporosarcina_sp._MAG_02__testmultiplegenomes.RAST.CDS.520, Sporosarcina_sp._MAG_02__testmultiplegenomes.RAST.CDS.1676, Sporosarcina_sp._MAG_02__testmultiplegenomes.RAST.CDS.271, Sporosarcina_sp._MAG_02__testmultiplegenomes.RAST.CDS.2951, Sporosarcina_sp._MAG_02__testmultiplegenomes.RAST.CDS.160, Sporosarcina_sp._MAG_02__testmultiplegenomes.RAST.CDS.308, Sporosarcina_sp._MAG_02__testmultiplegenomes.RAST.CDS.144, Sporosarcina_sp._MAG_02__testmultiplegenomes.RAST.CDS.1796, Sporosarcina_sp._MAG_02__testmultiplegenomes.RAST.CDS.3049, Sporosarcina_sp._MAG_02__testmultiplegenomes.RAST.CDS.832, Sporosarcina_sp._MAG_02__testmultiplegenomes.RAST.CDS.2615, Sporosarcina_sp._MAG_02__testmultiplegenomes.RAST.CDS.2520, Sporosarcina_sp._MAG_02__testmultiplegenomes.RAST.CDS.1386, Sporosarcina_sp._MAG_02__testmultiplegenomes.RAST.CDS.272, Sporosarcina_sp._MAG_02__testmultiplegenomes.RAST.CDS.2788, Sporosarcina_sp._MAG_02__testmultiplegenomes.RAST.CDS.2960, Sporosarcina_sp._MAG_02__testmultiplegenomes.RAST.CDS.2775, Sporosarcina_sp._MAG_02__testmultiplegenomes.RAST.CDS.2522, Sporosarcina_sp._MAG_02__testmultiplegenomes.RAST.CDS.1961, Sporosarcina_sp._MAG_02__testmultiplegenomes.RAST.CDS.1640

Subsystem: Cell wall biosynthesis